Biotin metabolism in Salmonella enterica subsp enterica serovar Schwarzengrund str CVM19633
Subsystem of AGORA2 Salmonella enterica subsp enterica serovar Schwarzengrund str CVM19633, a genome-scale metabolic model of Salmonella enterica subsp enterica serovar Schwarzengrund str CVM19633, version 2.01. It holds 19 reactions and 13 genes.

1. 8-amino-7-oxononanoate synthase (AOXSr), EC 2.3.1.47
   L-alanine + H+ + Pimeloyl-CoA ⇌ 8-Amino-7-oxononanoate + CO2 + CoA  (cytosol)

2. adenosylmethionine-8-amino-7-oxononanoate transaminase (AMAOTr), EC 2.6.1.62
   8-Amino-7-oxononanoate + S-Adenosyl-L-methionine ⇌ S-Adenosyl-4-methylthio-2-oxobutanoate + 7,8-Diaminononanoate  (cytosol)
   Genes: 439843.8.1026.peg

3. dethiobiotin synthase (DBTS), EC 6.3.3.3
   ATP + CO2 + 7,8-Diaminononanoate → ADP + Dethiobiotin + 3 H+ + phosphate  (cytosol)
   Genes: 439843.8.1030.peg or 439843.8.1669.peg

4. Biotin synthase (BTS4), EC 2.8.1.6
   S-Adenosyl-L-methionine + Dethiobiotin + Sulfur → Biotin + 5-Deoxyadenosine + H+ + L-methionine  (cytosol)
   Genes: 439843.8.1027.peg

5. Biotin-amide amidohydrolase (BAAH)
   Biotin amide + H2O ⇌ Biotin + Ammonium  (cytosol)
   Genes: SESB_RS13845 or WP_000800208.1

6. Biotin sulfoxide reductase (BSORx), EC 1.-.-.-
   d-biotin d-sulfoxide + H+ + NADH → Biotin + H2O + NAD+  (cytosol)
   Genes: WP_000150094.1 or SESB_RS03055

7. Biotin sulfoxide reductase (BSORy), EC 1.-.-.-
   d-biotin d-sulfoxide + H+ + NADPH → Biotin + H2O + NADP+  (cytosol)
   Genes: SESB_RS03055 or WP_000150094.1

8. biotin-carboxyl-carrier-protein:carbon-dioxide ligase (ADP-forming) (BTNCLi)
   Holocarboxylase (biotin covalent bound to Lys residue of apoC) + ATP + Bicarbonate → ADP + Carboxybiotin-carboxyl-carrier protein + H+ + phosphate  (cytosol)
   Genes: (SESB_RS21210 and unknown gene and SESB_RS21215 and SESB_RS23040) or WP_000815600.1

9. Biotinidase (Biotin) (BTND1), EC 3.5.1.12
   Biocytin + H2O → Biotin + L-lysine  (cytosol)
   Genes: SESB_RS13845 or WP_000800208.1

10. Malonyl-CoA methyltransferase BioC (MALCOAMT), EC 2.1.1.197
   S-Adenosyl-L-methionine + Malonyl-CoA → S-Adenosyl-L-homocysteine + Malonyl-CoA methyl ester  (cytosol)

11. Malonyl-CoA condensation catalyzed by FabH (MALCOACD)
   H+ + Malonyl-[acyl-carrier protein] + Malonyl-CoA methyl ester → 3-ketoglutaryl-ACP methyl ester + CO2 + CoA  (cytosol)

12. 3-ketoacyl-ACP-reductase (FabG) (3OAACPR1)
   3-ketoglutaryl-ACP methyl ester + H+ + NADPH → 3-hydroxyglutaryl-ACP methyl ester + NADP+  (cytosol)

13. 3-hydroxyacyl-ACP-dehydratase (FabZ) (3HACPR1)
   3-hydroxyglutaryl-ACP methyl ester → Enoylglutaryl-ACP methyl ester + H2O  (cytosol)

14. Enoyl-ACP-reductase (FabI) (EACPR1)
   Enoylglutaryl-ACP methyl ester + H+ + NADPH → Glutaryl-ACP methyl ester + NADP+  (cytosol)

15. Glutaryl-ACP condensation catalyzed by FabB or FabF (GACPCD)
   Glutaryl-ACP methyl ester + H+ + Malonyl-[acyl-carrier protein] → 3-ketopimeloyl-ACP methyl ester + acyl carrier protein + CO2  (cytosol)

16. 3-ketoacyl-ACP-reductase (FabG) (3OAACPR2)
   3-ketopimeloyl-ACP methyl ester + H+ + NADPH → 3-hydroxypimeloyl-ACP methyl ester + NADP+  (cytosol)

17. 3-hydroxyacyl-ACP-dehydratase (FabZ) (3HACPR2)
   3-hydroxypimeloyl-ACP methyl ester → Enoylpimeloyl-ACP methyl ester + H2O  (cytosol)

18. Enoyl-ACP-reductase (FabI) (EACPR2)
   Enoylpimeloyl-ACP methyl ester + H+ + NADPH → NADP+ + Pimeloyl-ACP methyl ester  (cytosol)

19. Cleavage of ester from pimeloyl-ACP methyl ester (BioH) (PMACPME), EC 3.1.1.85
   H2O + Pimeloyl-ACP methyl ester → H+ + methanol + Pimeloyl-ACP  (cytosol)
   Genes: 439843.8.3706_4.peg

Genes: 439843.8.1026.peg, SESB_RS13845, WP_000800208.1, WP_000150094.1, SESB_RS03055, SESB_RS21210, SESB_RS21215, SESB_RS23040, WP_000815600.1, 439843.8.1027.peg, 439843.8.1030.peg, 439843.8.1669.peg, 439843.8.3706_4.peg